KBase model GCF_000439455.1: Propanoate metabolism
Organism: Spiroplasma diminutum CUAS-1
5 reactions and 2 genes.
The model file names no subsystems; reactions are grouped by the subsystem or pathway that their identifiers have in BiGG, VMH, KEGG or MetaCyc, so a group may be only a fragment of its pathway.

- Phosphate + Propionyl-CoA ⇌ CoA + Propionyl phosphate in the cytosol. propanoyl-CoA:phosphate propanoyltransferase (EC 2.3.1.-, 2.3.1.222, 2.3.1.8), encoded by SDIMI_RS03815.
- ATP + Propionate ⇌ ADP + Propionyl phosphate in the cytosol. ATP:propanoate phosphotransferase (EC 2.7.2.1, 2.7.2.15), encoded by SDIMI_RS03810.
- NADH + H+ + L-Lactaldehyde → NAD + 1,2-Propanediol in the cytosol. Propane-1,2-diol:NAD+ oxidoreductase (EC 1.1.1.77), no gene assigned.
- 1,2-Propanediol → H2O + Propanal in the cytosol. Propane-1,2-diol hydro-lyase (EC 4.2.1.28), no gene assigned.
- NH3 + 2-Oxobutyrate → H2O + 1-Aminocyclopropane-1-carboxylate in the cytosol. 1-aminocyclopropane-1-carboxylate aminohydrolase (isomerizing) (EC 3.5.99.7, 4.1.99.4-), no gene assigned.